One subsystem of Model Exported from COBRA Toolbox (lzh0321/dMORP-different-pH), a genome-scale metabolic model of an organism or community that the file does not name: 1529 reactions and 554 genes (part 1 of 11).

reaction | equation | compartment | EC | gene rule | PMID
ATP:L-rhamnulose 1-phosphotransferase | ATP [cytoplasm] + L-Xylulose [cytoplasm] + 0.155287 prot_standard [unknownCompartment3] -> ADP [cytoplasm] + L-Xylulose-1-phosphate [cytoplasm] | several | - | - | -
L-xylulose 1-phosphate glycolaldehyde-lyase (glycerone-phosphate-forming) | L-Xylulose-1-phosphate [cytoplasm] + 0.0540905 prot-A0A8B4BVG8 [unknownCompartment3] -> Glycerone-phosphate [cytoplasm] + Glycolaldehyde [cytoplasm] | several | - | SAMN02745208_01628 | -
D-Glyceraldehyde-3-phosphate ketol-isomerase (reversible) | Glycerone-phosphate [cytoplasm] + 4.90866e-06 prot-A0A8B4BWT2 [unknownCompartment3] -> Glyceraldehyde3-phosphate [cytoplasm] | several | - | SAMN02745208_02565 | -
D-Glyceraldehyde-3-phosphate ketol-isomerase | Glyceraldehyde3-phosphate [cytoplasm] + 4.90866e-06 prot-A0A8B4BWT2 [unknownCompartment3] -> Glycerone-phosphate [cytoplasm] | several | - | SAMN02745208_02565 | -
D-Fructose-1,6-bisphosphate D-glyceraldehyde-3-phosphate-lyase (reversible) | Glyceraldehyde3-phosphate [cytoplasm] + Glycerone-phosphate [cytoplasm] + 0.131486 prot-A0A8B4BYP2 [unknownCompartment3] -> D-Fructose1-6-bisphosphate [cytoplasm] | several | - | SAMN02745208_02692 | -
D-Fructose-1,6-bisphosphate 1-phosphohydrolase | D-Fructose1-6-bisphosphate [cytoplasm] + H2O [cytoplasm] + 0.0528619 prot-A0A8B4C0B0 [unknownCompartment3] -> D-fructose-6-phosphate [cytoplasm] + Phosphate [cytoplasm] | several | - | SAMN02745208_02689 | -
D-Glucose-6-phosphate ketol-isomerase (reversible) | D-fructose-6-phosphate [cytoplasm] + 0.00418168 prot-A0A8B4BY73 [unknownCompartment3] -> Glucose-6-phosphate [cytoplasm] | several | - | SAMN02745208_02384 | -
D-Glucose-6-phosphate ketol-isomerase | Glucose-6-phosphate [cytoplasm] + 0.00418168 prot-A0A8B4BY73 [unknownCompartment3] -> D-fructose-6-phosphate [cytoplasm] | several | - | SAMN02745208_02384 | -
ATP:D-fructose-6-phosphate 1-phosphotransferase | ATP [cytoplasm] + D-fructose-6-phosphate [cytoplasm] + 0.0266495 prot-A0A8B4BQN2 [unknownCompartment3] -> ADP [cytoplasm] + D-Fructose1-6-bisphosphate [cytoplasm] | several | - | SAMN02745208_00148 | -
D-Fructose-1,6-bisphosphate D-glyceraldehyde-3-phosphate-lyase | D-Fructose1-6-bisphosphate [cytoplasm] + 0.131486 prot-A0A8B4BYP2 [unknownCompartment3] -> Glyceraldehyde3-phosphate [cytoplasm] + Glycerone-phosphate [cytoplasm] | several | - | SAMN02745208_02692 | -
D-Glyceraldehyde-3-phosphate:NADP+ oxidoreductase(phosphorylating) | Glyceraldehyde3-phosphate [cytoplasm] + NAD [cytoplasm] + Phosphate [cytoplasm] + 0.0227407 prot-A0A8B4BYN3 [unknownCompartment3] -> 1-3-Bisphospho-D-glycerate [cytoplasm] + H+ [cytoplasm] + NADH [cytoplasm] | several | - | SAMN02745208_02567 | -
D-Glyceraldehyde-3-phosphate:NADP+ oxidoreductase(phosphorylating) (reversible) | 1-3-Bisphospho-D-glycerate [cytoplasm] + H+ [cytoplasm] + NADH [cytoplasm] + 0.136568 prot-A0A8B4BYN3 [unknownCompartment3] -> Glyceraldehyde3-phosphate [cytoplasm] + NAD [cytoplasm] + Phosphate [cytoplasm] | several | - | SAMN02745208_02567 | -
D-Glyceraldehyde-3-phosphate:NADP+ oxidoreductase(phosphorylating) | Glyceraldehyde3-phosphate [cytoplasm] + NAD [cytoplasm] + Phosphate [cytoplasm] + 0.0235828 prot-A0A8B4BVH8 [unknownCompartment3] -> 1-3-Bisphospho-D-glycerate [cytoplasm] + H+ [cytoplasm] + NADH [cytoplasm] | several | - | SAMN02745208_02161 | -
D-Glyceraldehyde-3-phosphate:NADP+ oxidoreductase(phosphorylating) (reversible) | 1-3-Bisphospho-D-glycerate [cytoplasm] + H+ [cytoplasm] + NADH [cytoplasm] + 0.141625 prot-A0A8B4BVH8 [unknownCompartment3] -> Glyceraldehyde3-phosphate [cytoplasm] + NAD [cytoplasm] + Phosphate [cytoplasm] | several | - | SAMN02745208_02161 | -
D-Fructose-1,6-bisphosphate D-glyceraldehyde-3-phosphate-lyase (reversible) | Glyceraldehyde3-phosphate [cytoplasm] + Glycerone-phosphate [cytoplasm] + 0.142705 prot-A0A8B4BY51 [unknownCompartment3] -> D-Fructose1-6-bisphosphate [cytoplasm] | several | - | SAMN02745208_02362 | -
D-Fructose-1,6-bisphosphate D-glyceraldehyde-3-phosphate-lyase | D-Fructose1-6-bisphosphate [cytoplasm] + 0.142705 prot-A0A8B4BY51 [unknownCompartment3] -> Glyceraldehyde3-phosphate [cytoplasm] + Glycerone-phosphate [cytoplasm] | several | - | SAMN02745208_02362 | -
Sedoheptulose-7-phosphate:D-glyceraldehyde-3-phosphate | Glyceraldehyde3-phosphate [cytoplasm] + Sedoheptulose7-phosphate [cytoplasm] + 0.166418 prot-A0A8B4BSP5 [unknownCompartment3] -> D-Xylulose5-phosphate [cytoplasm] + Ribose-5-phosphate [cytoplasm] | several | - | SAMN02745208_00274 | -
D-Ribulose-5-phosphate 3-epimerase (reversible) | D-Xylulose5-phosphate [cytoplasm] + 0.000913459 prot-A0A8B4BVM4 [unknownCompartment3] -> D-Ribulose5-phosphate [cytoplasm] | several | - | SAMN02745208_02215 | -
D-Ribose-5-phosphate ketol-isomerase (reversible) | D-Ribulose5-phosphate [cytoplasm] + 0.000131052 prot-A0A8B4BWY7 [unknownCompartment3] -> Ribose-5-phosphate [cytoplasm] | several | - | SAMN02745208_02265 | -
ATP:D-ribose-5-phosphate pyrophosphotransferase | ATP [cytoplasm] + Ribose-5-phosphate [cytoplasm] + 14.7639 prot-A0A8B4BUQ3 [unknownCompartment3] -> AMP [cytoplasm] + PRPP [cytoplasm] | several | - | SAMN02745208_01025 | -
ATP:D-ribose-5-phosphate pyrophosphotransferase (reversible) | AMP [cytoplasm] + PRPP [cytoplasm] + 0.0313317 prot-A0A8B4BUQ3 [unknownCompartment3] -> ATP [cytoplasm] + Ribose-5-phosphate [cytoplasm] | several | - | SAMN02745208_01025 | -
ATP:D-ribose 5-phosphotransferase (reversible) | ADP [cytoplasm] + Ribose-5-phosphate [cytoplasm] + 0.20546 prot-A0A8B4BV84 [unknownCompartment3] -> ATP [cytoplasm] + D-Ribose [cytoplasm] | several | - | SAMN02745208_02116 | -
ATP:D-ribose 5-phosphotransferase | ATP [cytoplasm] + D-Ribose [cytoplasm] + 0.20546 prot-A0A8B4BV84 [unknownCompartment3] -> ADP [cytoplasm] + Ribose-5-phosphate [cytoplasm] | several | - | SAMN02745208_02116 | -
ATP:D-ribose 5-phosphotransferase (reversible) | ADP [cytoplasm] + Ribose-5-phosphate [cytoplasm] + 0.212694 prot-A0A8B4BVP8 [unknownCompartment3] -> ATP [cytoplasm] + D-Ribose [cytoplasm] | several | - | SAMN02745208_02109 | -
ATP:D-ribose 5-phosphotransferase | ATP [cytoplasm] + D-Ribose [cytoplasm] + 0.212694 prot-A0A8B4BVP8 [unknownCompartment3] -> ADP [cytoplasm] + Ribose-5-phosphate [cytoplasm] | several | - | SAMN02745208_02109 | -
D-Ribose-5-phosphate ketol-isomerase | Ribose-5-phosphate [cytoplasm] + 0.000131052 prot-A0A8B4BWY7 [unknownCompartment3] -> D-Ribulose5-phosphate [cytoplasm] | several | - | SAMN02745208_02265 | -
D-Ribose-5-phosphate ketol-isomerase (reversible) | D-Ribulose5-phosphate [cytoplasm] + 8.42788e-05 prot-A0A8B4BXL7 [unknownCompartment3] -> Ribose-5-phosphate [cytoplasm] | several | - | SAMN02745208_03021 | -
D-Ribose-5-phosphate ketol-isomerase | Ribose-5-phosphate [cytoplasm] + 8.42788e-05 prot-A0A8B4BXL7 [unknownCompartment3] -> D-Ribulose5-phosphate [cytoplasm] | several | - | SAMN02745208_03021 | -
D-Ribulose-5-phosphate 3-epimerase | D-Ribulose5-phosphate [cytoplasm] + 0.000913459 prot-A0A8B4BVM4 [unknownCompartment3] -> D-Xylulose5-phosphate [cytoplasm] | several | - | SAMN02745208_02215 | -
D-Xylulose 5-phosphate D-glyceraldehyde-3-phosphate-lyase | D-Xylulose5-phosphate [cytoplasm] + Phosphate [cytoplasm] + 0.0745681 prot-A0A8B4BX71 [unknownCompartment3] -> Acetylphosphate [cytoplasm] + Glyceraldehyde3-phosphate [cytoplasm] + H2O [cytoplasm] | several | - | SAMN02745208_02836 | -
Acetyl-CoA:orthophosphate acetyltransferase (reversible) | Acetylphosphate [cytoplasm] + CoA [cytoplasm] + 0.00187744 prot-A0A8B4BUC8 [unknownCompartment3] -> Acetyl-CoA [cytoplasm] + Phosphate [cytoplasm] | several | - | SAMN02745208_01828 | -
Acetyl-CoA:D-glucosamine-1-phosphate N-acetyltransferase | Acetyl-CoA [cytoplasm] + D-Glucosamine1-phosphate [cytoplasm] + 0.0160623 prot-A0A8B4BRS2 [unknownCompartment3] -> CoA [cytoplasm] + N-Acetyl-D-glucosamine1-phosphate [cytoplasm] | several | - | SAMN02745208_01026 | -
UTP:N-acetyl-alpha-D-glucosamine-1-phosphate uridylyltransferase | N-Acetyl-D-glucosamine1-phosphate [cytoplasm] + UTP [cytoplasm] + 3.88133 prot-A0A8B4BRS2 [unknownCompartment3] -> PPi [cytoplasm] + UDP-N-acetylglucosamine [cytoplasm] | several | - | SAMN02745208_01026 | -
Phosphoenolpyruvate:UDP-N-acetyl-D-glucosamine | Phosphoenolpyruvate [cytoplasm] + UDP-N-acetylglucosamine [cytoplasm] + 2.66725 prot-A0A8B4BYY5 [unknownCompartment3] -> Phosphate [cytoplasm] + UDP-N-acetylglucosamine-enolpyruvate [cytoplasm] | several | - | SAMN02745208_02690 | -
UDP-N-acetylmuramate:NADP+ oxidoreductase | H+ [cytoplasm] + NADPH [cytoplasm] + UDP-N-acetylglucosamine-enolpyruvate [cytoplasm] + 4.36464 prot-A0A8B4BW04 [unknownCompartment3] -> NADP [cytoplasm] + UDP-MurNAc [cytoplasm] | several | - | SAMN02745208_02099 | -
UDP-N-acetylmuramate:L-alanine ligase (ADP-forming) | ATP [cytoplasm] + L-Alanine [cytoplasm] + UDP-MurNAc [cytoplasm] + 13.6567 prot-A0A8B4BQU0 [unknownCompartment3] -> ADP [cytoplasm] + Phosphate [cytoplasm] + UDP-N-acetylmuramoyl-L-alanine [cytoplasm] | several | - | SAMN02745208_00209 | -
UDP-N-acetylmuramoyl-L-alanine:D-glutamate ligase(ADP-forming) | ATP [cytoplasm] + D-Glutamate [cytoplasm] + UDP-N-acetylmuramoyl-L-alanine [cytoplasm] + 1.77704 prot-A0A8B4BR92 [unknownCompartment3] -> ADP [cytoplasm] + Phosphate [cytoplasm] + UDP-N-acetylmuramoyl-L-alanyl-D-glutamate [cytoplasm] | several | - | SAMN02745208_00375 | -
UDP-N-acetylmuramoyl-L-alanyl-D-glutamate:meso-2,6- | ATP [cytoplasm] + UDP-N-acetylmuramoyl-L-alanyl-D-glutamate [cytoplasm] + meso-2-6-Diaminopimelate [cytoplasm] + 11.5169 prot-A0A8B4BSZ4 [unknownCompartment3] -> ADP [cytoplasm] + Phosphate [cytoplasm] + UDP-N-acetylmuramoyl-L-alanyl-D-gamma-glutamyl-meso-2-6-diaminopimelate [cytoplasm] | several | - | SAMN02745208_00378 | -
UDP-N-acetylmuramoyl-L-alanyl-D-glutamyl-meso-2,6- | ATP [cytoplasm] + D-Ala-D-Ala [cytoplasm] + UDP-N-acetylmuramoyl-L-alanyl-D-gamma-glutamyl-meso-2-6-diaminopimelate [cytoplasm] + 8.31363 prot-A0A8B4BWV8 [unknownCompartment3] -> ADP [cytoplasm] + Phosphate [cytoplasm] + UDP-N-acetylmuramoyl-L-alanyl-D-glutamyl-meso-2,6-diaminopimeloyl-D-alanyl-D-alanine [cytoplasm] | several | - | SAMN02745208_02234 | -
UDPMurAc(oyl-L-Ala-D-gamma-Glu-L-Lys-D-Ala-D-Ala):undecaprenyl- | Undecaprenylphosphate [cytoplasm] + UDP-N-acetylmuramoyl-L-alanyl-D-glutamyl-meso-2,6-diaminopimeloyl-D-alanyl-D-alanine [cytoplasm] + 1.84876 prot-A0A8B4BQT3 [unknownCompartment3] -> UMP [cytoplasm] + Undecaprenyl-diphospho-N-acetylmuramoyl-L-alanyl-D-glutamyl-meso-2,6-diaminopimeloyl-D-alanyl-D-alanine [cytoplasm] | several | - | SAMN02745208_00376 | -
ATP:UMP phosphotransferase | ATP [cytoplasm] + UMP [cytoplasm] + 0.013303 prot-A0A8B4BS82 [unknownCompartment3] -> ADP [cytoplasm] + UDP [cytoplasm] | several | - | SAMN02745208_00101 | -
UDP-N-acetylmuramoyl-L-alanyl-D-glutamyl-meso-2,6-diaminopimelyl-D-alanyl-D-alanine:di-trans,poly-cis-undecaprenyl phosphate phospho-N-acetylmuramoyl-pentapeptide-transferase (reversible) | MurAc [cytoplasm] + UMP [cytoplasm] + 1.84876 prot-A0A8B4BQT3 [unknownCompartment3] -> UDPMurNAc [cytoplasm] + Undecaprenylphosphate [cytoplasm] | several | - | SAMN02745208_00376 | -
UDP-N-acetylmuramoyl-L-alanyl-D-glutamyl-meso-2,6-diaminopimelyl-D-alanyl-D-alanine:di-trans,poly-cis-undecaprenyl phosphate phospho-N-acetylmuramoyl-pentapeptide-transferase | UDPMurNAc [cytoplasm] + Undecaprenylphosphate [cytoplasm] + 1.84876 prot-A0A8B4BQT3 [unknownCompartment3] -> MurAc [cytoplasm] + UMP [cytoplasm] | several | - | SAMN02745208_00376 | -
UDP-N-acetylglucosamine--N-acetylmuramyl-(pentapeptide) pyrophosphoryl-undecaprenol N-acetylglucosamine transferase | MurAc [cytoplasm] + UDP-N-acetylglucosamine [cytoplasm] + 12.0355 prot-A0A8B4BRA0 [unknownCompartment3] -> UDP [cytoplasm] + Undecaprenyl-diphospho-N-acetylmuramoyl-(N-acetylglucosamine)-L-alanyl-gamma-D-glutamyl-L-lysyl-D-alanyl-D-alanine [cytoplasm] | several | - | SAMN02745208_00373 | -
UDP-N-acetylglucosaminemdashundecaprenyl-phosphate N-acetylglucosaminephosphotransferase;undecaprenyl-phosphate N-acetylglucosaminyl 1-phosphate transferase | UDP-N-acetylglucosamine [cytoplasm] + Undecaprenylphosphate [cytoplasm] + 8.70347 prot-A0A8B4BTE6 [unknownCompartment3] -> N-Acetyl-D-glucosaminyldiphosphoundecaprenol [cytoplasm] + UMP [cytoplasm] | several | - | SAMN02745208_01490 | -
N-acetylglucosaminyldiphosphoundecaprenol N-acetyl-beta-D-mannosaminyltransferase;UDP-N-acetylmannosamine transferase | N-Acetyl-D-glucosaminyldiphosphoundecaprenol [cytoplasm] + UDP-N-acetyl-D-mannosamine [cytoplasm] + 0.552083 prot-A0A8B4BSJ9 [unknownCompartment3] -> N-Acetyl-beta-D-mannosaminyl-1-4-N-acetyl-D-glucosaminyldiphosphoundecaprenol [cytoplasm] + UDP [cytoplasm] | several | - | SAMN02745208_01233 | -
UDP-N-acetylglucosamine-N-acetylmuramyl-(pentapeptide)pyrophosphoryl-undecaprenol N-acetylglucosamine transferase | UDP-N-acetylglucosamine [cytoplasm] + Undecaprenyl-diphospho-N-acetylmuramoyl-L-alanyl-D-glutamyl-meso-2,6-diaminopimeloyl-D-alanyl-D-alanine [cytoplasm] + 12.0355 prot-A0A8B4BRA0 [unknownCompartment3] -> UDP [cytoplasm] + Undecaprenyl-diphospho-N-acetylmuramoyl-(N-acetylglucosamine)-L-ala-D-glu-meso-2,6-diaminopimeloyl-D-ala-D-ala [cytoplasm] | several | - | SAMN02745208_00373 | -
Phosphoenolpyruvate:UDP-N-acetyl-D-glucosamine | Phosphoenolpyruvate [cytoplasm] + UDP-N-acetylglucosamine [cytoplasm] + 2.7283 prot-A0A8B4BV53 [unknownCompartment3] -> Phosphate [cytoplasm] + UDP-N-acetylglucosamine-enolpyruvate [cytoplasm] | several | - | SAMN02745208_02014 | -
acetaldehyde:NAD+ oxidoreductase (CoA-acetylating) | Acetyl-CoA [cytoplasm] + H+ [cytoplasm] + NADH [cytoplasm] + 1.54312 prot-A0A8B4BUT8 [unknownCompartment3] -> Acetaldehyde [cytoplasm] + CoA [cytoplasm] + NAD [cytoplasm] | several | - | SAMN02745208_01345 | -
Acetaldehyde:NAD+ oxidoreductase (reversible) | Acetaldehyde [cytoplasm] + H2O [cytoplasm] + NAD [cytoplasm] + 0.0608854 prot-A0A8B4BWS1 [unknownCompartment3] -> Acetate [cytoplasm] + H+ [cytoplasm] + NADH [cytoplasm] | several | - | SAMN02745208_02379 | -
N-Acetyl-D-glucosamine-6-phosphate amidohydrolase (reversible) | Acetate [cytoplasm] + D-Glucosamine-phosphate [cytoplasm] + 0.00436824 prot-A0A8B4BUB9 [unknownCompartment3] -> H2O [cytoplasm] + N-Acetyl-D-glucosamine-6-phosphate [cytoplasm] | several | - | SAMN02745208_01496 | -
N-Acetyl-D-glucosamine-6-phosphate amidohydrolase | H2O [cytoplasm] + N-Acetyl-D-glucosamine-6-phosphate [cytoplasm] + 0.00436824 prot-A0A8B4BUB9 [unknownCompartment3] -> Acetate [cytoplasm] + D-Glucosamine-phosphate [cytoplasm] | several | - | SAMN02745208_01496 | -
Acetate:CoA ligase (AMP-forming) | ATP [cytoplasm] + Acetate [cytoplasm] + CoA [cytoplasm] + 0.00174784 prot-A0A8B4BT27 [unknownCompartment3] -> AMP [cytoplasm] + Acetyl-CoA [cytoplasm] + PPi [cytoplasm] | several | - | SAMN02745208_00170 | -
Acetyl-CoA:orthophosphate acetyltransferase | Acetyl-CoA [cytoplasm] + Phosphate [cytoplasm] + 0.00216531 prot-A0A8B4BUC8 [unknownCompartment3] -> Acetylphosphate [cytoplasm] + CoA [cytoplasm] | several | - | SAMN02745208_01828 | -
ATP:acetate phosphotransferase (reversible) | ADP [cytoplasm] + Acetylphosphate [cytoplasm] + 0.00342627 prot-A0A8B4BSN4 [unknownCompartment3] -> ATP [cytoplasm] + Acetate [cytoplasm] | several | - | SAMN02745208_00163 | -
Acetate:CoA ligase (AMP-forming) | ATP [cytoplasm] + Acetate [cytoplasm] + CoA [cytoplasm] + 0.00191356 prot-A0A8B4BT58 [unknownCompartment3] -> AMP [cytoplasm] + Acetyl-CoA [cytoplasm] + PPi [cytoplasm] | several | - | SAMN02745208_00201 | -
Acetyl-CoA:acetyl-CoA C-acetyltransferase | 2 Acetyl-CoA [cytoplasm] + 10.8839 prot-A0A8B4BUV8 [unknownCompartment3] -> Acetoacetyl-CoA [cytoplasm] + CoA [cytoplasm] | several | - | SAMN02745208_01843 | -
Acetyl-CoA:acetyl-CoA C-acetyltransferase (reversible) | Acetoacetyl-CoA [cytoplasm] + CoA [cytoplasm] + 2.28561e-06 prot-A0A8B4BUV8 [unknownCompartment3] -> 2 Acetyl-CoA [cytoplasm] | several | - | SAMN02745208_01843 | -
Acetyl-CoA:acetyl-CoA C-acetyltransferase | 2 Acetyl-CoA [cytoplasm] + 10.9519 prot-A0A8B4BSG3 [unknownCompartment3] -> Acetoacetyl-CoA [cytoplasm] + CoA [cytoplasm] | several | - | SAMN02745208_00991 | -
Acetyl-CoA:acetyl-CoA C-acetyltransferase (reversible) | Acetoacetyl-CoA [cytoplasm] + CoA [cytoplasm] + 2.29989e-06 prot-A0A8B4BSG3 [unknownCompartment3] -> 2 Acetyl-CoA [cytoplasm] | several | - | SAMN02745208_00991 | -
Acetyl-CoA:acetyl-CoA C-acetyltransferase | 2 Acetyl-CoA [cytoplasm] + 10.9016 prot-A0A8B4BYB3 [unknownCompartment3] -> Acetoacetyl-CoA [cytoplasm] + CoA [cytoplasm] | several | - | SAMN02745208_01978 | -
Acetyl-CoA:acetyl-CoA C-acetyltransferase (reversible) | Acetoacetyl-CoA [cytoplasm] + CoA [cytoplasm] + 2.28933e-06 prot-A0A8B4BYB3 [unknownCompartment3] -> 2 Acetyl-CoA [cytoplasm] | several | - | SAMN02745208_01978 | -
Acetyl-CoA:acetyl-CoA C-acetyltransferase | 2 Acetyl-CoA [cytoplasm] + 10.7963 prot-A0A8B4BX50 [unknownCompartment3] -> Acetoacetyl-CoA [cytoplasm] + CoA [cytoplasm] | several | - | SAMN02745208_01581 | -
Acetyl-CoA:acetyl-CoA C-acetyltransferase (reversible) | Acetoacetyl-CoA [cytoplasm] + CoA [cytoplasm] + 2.26722e-06 prot-A0A8B4BX50 [unknownCompartment3] -> 2 Acetyl-CoA [cytoplasm] | several | - | SAMN02745208_01581 | -
3-Carboxy-3-hydroxy-4-methylpentanoate 3-methyl-2-oxobutanoate-lyase | 3-Methyl-2-oxobutanoate [cytoplasm] + Acetyl-CoA [cytoplasm] + H2O [cytoplasm] + 0.0345414 prot-A0A8B4BQR5 [unknownCompartment3] -> 2-Isopropylmalate [cytoplasm] + CoA [cytoplasm] | several | - | SAMN02745208_00706 | -
2-Isopropylmalate hydro-lyase | 2-Isopropylmalate [cytoplasm] + 0.163309 prot-A0A8B4BRP3 [unknownCompartment3] + 0.375264 prot-A0A8B4BUI1 [unknownCompartment3] -> 2-Isopropylmaleate [cytoplasm] + H2O [cytoplasm] | several | - | SAMN02745208_00703 and SAMN02745208_00704 | -
2-Isopropylmalate hydro-lyase (reversible) | 2-Isopropylmaleate [cytoplasm] + H2O [cytoplasm] + 0.0132694 prot-A0A8B4BRP3 [unknownCompartment3] + 0.0304914 prot-A0A8B4BUI1 [unknownCompartment3] -> 2-Isopropylmalate [cytoplasm] | several | - | SAMN02745208_00703 and SAMN02745208_00704 | -
(2S)-2-isopropylmalate hydro-lyase (2-isopropylmaleate-forming);AT2G43090.1 (reversible) | 2-Isopropylmalate [cytoplasm] + 0.163309 prot-A0A8B4BRP3 [unknownCompartment3] + 0.375264 prot-A0A8B4BUI1 [unknownCompartment3] -> 3-Isopropylmalate [cytoplasm] | several | - | SAMN02745208_00703 and SAMN02745208_00704 | -
3-Isopropylmalate hydro-lyase | 3-Isopropylmalate [cytoplasm] + 0.108232 prot-A0A8B4BRP3 [unknownCompartment3] + 0.248703 prot-A0A8B4BUI1 [unknownCompartment3] -> 2-Isopropylmaleate [cytoplasm] + H2O [cytoplasm] | several | - | SAMN02745208_00703 and SAMN02745208_00704 | -
3-Isopropylmalate hydro-lyase (reversible) | 2-Isopropylmaleate [cytoplasm] + H2O [cytoplasm] + 0.0132694 prot-A0A8B4BRP3 [unknownCompartment3] + 0.0304914 prot-A0A8B4BUI1 [unknownCompartment3] -> 3-Isopropylmalate [cytoplasm] | several | - | SAMN02745208_00703 and SAMN02745208_00704 | -
3-Isopropylmalate:NAD+ oxidoreductase | 3-Isopropylmalate [cytoplasm] + NAD [cytoplasm] + 0.394931 prot-A0A8B4BTW7 [unknownCompartment3] -> 2-isopropyl-3-oxosuccinate [cytoplasm] + H+ [cytoplasm] + NADH [cytoplasm] | several | - | SAMN02745208_00705 | -
2-Oxo-4-methyl-3-carboxypentanoate decarboxylation | 2-isopropyl-3-oxosuccinate [cytoplasm] + 0.103346 prot-A0A8B4BTW7 [unknownCompartment3] -> 4MOP [cytoplasm] + CO2 [cytoplasm] | several | - | SAMN02745208_00705 | -
L-leucine:NAD+ oxidoreductase(deaminating) (reversible) | 4MOP [cytoplasm] + H+ [cytoplasm] + NADH [cytoplasm] + NH3 [cytoplasm] + 0.03988 prot-A0A8B4BVY9 [unknownCompartment3] -> H2O [cytoplasm] + L-Leucine [cytoplasm] + NAD [cytoplasm] | several | - | SAMN02745208_01512 | -
L-leucine:NAD+ oxidoreductase(deaminating) | H2O [cytoplasm] + L-Leucine [cytoplasm] + NAD [cytoplasm] + 1.11664 prot-A0A8B4BVY9 [unknownCompartment3] -> 4MOP [cytoplasm] + H+ [cytoplasm] + NADH [cytoplasm] + NH3 [cytoplasm] | several | - | SAMN02745208_01512 | -
L-Leucine:2-oxoglutarate aminotransferase (reversible) | 4MOP [cytoplasm] + L-Glutamate [cytoplasm] + 0.0103217 prot-A0A8B4BUZ6 [unknownCompartment3] -> 2-Oxoglutarate [cytoplasm] + L-Leucine [cytoplasm] | several | - | SAMN02745208_02032 | -
2-Oxoglutarate:Thiamin diphosphate 2-oxidoreductase(decarboxylating | 2-Oxoglutarate [cytoplasm] + TPP [cytoplasm] + 13.5473 prot-A0A8B4BTX8 [unknownCompartment3] -> 3-Carboxy-1-hydroxypropyl-ThPP [cytoplasm] + CO2 [cytoplasm] | several | - | SAMN02745208_00664 | -
3-Carboxy-1-hydroxypropyl-ThPP:lipoamde | 3-Carboxy-1-hydroxypropyl-ThPP [cytoplasm] + Lipoamide [cytoplasm] + 4.70774 prot-A0A8B4BTX8 [unknownCompartment3] -> S-Succinyldihydrolipoamide [cytoplasm] + TPP [cytoplasm] | several | - | SAMN02745208_00664 | -
succinyl-CoA:enzyme N6-(dihydrolipoyl)lysine S-succinyltransferase (reversible) | CoA [cytoplasm] + S-Succinyldihydrolipoamide [cytoplasm] + 4.61594 prot-A0A8B4BQM4 [unknownCompartment3] -> Dihydrolipoamide [cytoplasm] + Succinyl-CoA [cytoplasm] | several | - | SAMN02745208_00663 | -
Dihydrolipoamide:NAD+ oxidoreductase | Dihydrolipoamide [cytoplasm] + NAD [cytoplasm] + 0.0154273 prot-A0A8B4BRE6 [unknownCompartment3] -> H+ [cytoplasm] + Lipoamide [cytoplasm] + NADH [cytoplasm] | several | - | SAMN02745208_00426 | -
Dihydrolipoamide:NAD+ oxidoreductase (reversible) | H+ [cytoplasm] + Lipoamide [cytoplasm] + NADH [cytoplasm] + 0.0213701 prot-A0A8B4BRE6 [unknownCompartment3] -> Dihydrolipoamide [cytoplasm] + NAD [cytoplasm] | several | - | SAMN02745208_00426 | -
Dihydrolipoamide:NAD+ oxidoreductase | Dihydrolipoamide [cytoplasm] + NAD [cytoplasm] + 0.0150235 prot-A0A8B4BTR5 [unknownCompartment3] -> H+ [cytoplasm] + Lipoamide [cytoplasm] + NADH [cytoplasm] | several | - | SAMN02745208_01573 | -
Dihydrolipoamide:NAD+ oxidoreductase (reversible) | H+ [cytoplasm] + Lipoamide [cytoplasm] + NADH [cytoplasm] + 0.0208106 prot-A0A8B4BTR5 [unknownCompartment3] -> Dihydrolipoamide [cytoplasm] + NAD [cytoplasm] | several | - | SAMN02745208_01573 | -
Dihydrolipoamide:NAD+ oxidoreductase | Dihydrolipoamide [cytoplasm] + NAD [cytoplasm] + 0.0153325 prot-A0A8B4BTI3 [unknownCompartment3] -> H+ [cytoplasm] + Lipoamide [cytoplasm] + NADH [cytoplasm] | several | - | SAMN02745208_01511 | -
Dihydrolipoamide:NAD+ oxidoreductase (reversible) | H+ [cytoplasm] + Lipoamide [cytoplasm] + NADH [cytoplasm] + 0.0212387 prot-A0A8B4BTI3 [unknownCompartment3] -> Dihydrolipoamide [cytoplasm] + NAD [cytoplasm] | several | - | SAMN02745208_01511 | -
succinyl-CoA:enzyme N6-(dihydrolipoyl)lysine S-succinyltransferase | Dihydrolipoamide [cytoplasm] + Succinyl-CoA [cytoplasm] + 2.78827 prot-A0A8B4BQM4 [unknownCompartment3] -> CoA [cytoplasm] + S-Succinyldihydrolipoamide [cytoplasm] | several | - | SAMN02745208_00663 | -
3-Carboxy-1-hydroxypropyl-ThPP:lipoamde (reversible) | S-Succinyldihydrolipoamide [cytoplasm] + TPP [cytoplasm] + 10.6706 prot-A0A8B4BTX8 [unknownCompartment3] -> 3-Carboxy-1-hydroxypropyl-ThPP [cytoplasm] + Lipoamide [cytoplasm] | several | - | SAMN02745208_00664 | -
2-(alpha-Hydroxyethyl)thiamine diphosphate:lipoamide | 2-Hydroxyethyl-ThPP [cytoplasm] + Lipoamide [cytoplasm] + 0.0205498 prot-A0A8B4BU27 [unknownCompartment3] + 0.0208768 prot-A0A8B4BX40 [unknownCompartment3] -> S-Acetyldihydrolipoamide [cytoplasm] + TPP [cytoplasm] | several | - | SAMN02745208_01570 and SAMN02745208_01571 | -
acetyl-CoA:enzyme N6-(dihydrolipoyl)lysine S-acetyltransferase | CoA [cytoplasm] + S-Acetyldihydrolipoamide [cytoplasm] + 5.39259 prot-A0A8B4BTW1 [unknownCompartment3] -> Acetyl-CoA [cytoplasm] + Dihydrolipoamide [cytoplasm] | several | - | SAMN02745208_01508 | -
Citrate oxaloacetate-lyase ((pro-3S)-CH2COO- -> acetyl-CoA) | Acetyl-CoA [cytoplasm] + H2O [cytoplasm] + Oxaloacetate [cytoplasm] + 0.0689704 prot-A0A8B4BQ77 [unknownCompartment3] -> Citrate [cytoplasm] + CoA [cytoplasm] | several | - | SAMN02745208_00144 | -
citrate hydro-lyase | Citrate [cytoplasm] + 5.25797 prot-A0A8B4BRF4 [unknownCompartment3] -> H2O [cytoplasm] + cis-Aconitate [cytoplasm] | several | - | SAMN02745208_00597 | -
citrate hydro-lyase (reversible) | H2O [cytoplasm] + cis-Aconitate [cytoplasm] + 5.35908 prot-A0A8B4BRF4 [unknownCompartment3] -> Citrate [cytoplasm] | several | - | SAMN02745208_00597 | -
aconitase | Citrate [cytoplasm] + 5.25797 prot-A0A8B4BRF4 [unknownCompartment3] -> Isocitrate [cytoplasm] | several | - | SAMN02745208_00597 | -
Isocitrate:NADP+ oxidoreductase (decarboxylating) | Isocitrate [cytoplasm] + NADP [cytoplasm] + 0.050976 prot-A0A8B4BSL7 [unknownCompartment3] -> H+ [cytoplasm] + NADPH [cytoplasm] + Oxalosuccinate [cytoplasm] | several | - | SAMN02745208_00143 | -
Oxalosuccinate:NADP+ oxidoreductase (decarboxylating) | Oxalosuccinate [cytoplasm] + 0.050976 prot-A0A8B4BSL7 [unknownCompartment3] -> 2-Oxoglutarate [cytoplasm] + CO2 [cytoplasm] | several | - | SAMN02745208_00143 | -
beta-alanine:2-oxoglutarate aminotransferase | 2-Oxoglutarate [cytoplasm] + beta-Alanine [cytoplasm] + 0.29002 prot-A0A8B4BRD9 [unknownCompartment3] -> 3-Oxopropanoate [cytoplasm] + L-Glutamate [cytoplasm] | several | - | SAMN02745208_00913 | -
3-Oxopropanoate:NAD+ oxidoreductase (decarboxylating, CoA-acetylating) | 3-Oxopropanoate [cytoplasm] + CoA [cytoplasm] + NAD [cytoplasm] + 0.155287 prot_standard [unknownCompartment3] -> Acetyl-CoA [cytoplasm] + CO2 [cytoplasm] + H+ [cytoplasm] + NADH [cytoplasm] | several | - | - | -
Citrate oxaloacetate-lyase ((pro-3S)-CH2COO- -> acetyl-CoA) | Acetyl-CoA [cytoplasm] + H2O [cytoplasm] + Oxaloacetate [cytoplasm] + 0.0697954 prot-A0A8B4BSX4 [unknownCompartment3] -> Citrate [cytoplasm] + CoA [cytoplasm] | several | - | SAMN02745208_01366 | -
L-Malate glyoxylate-lyase (CoA-acetylating) | Acetyl-CoA [cytoplasm] + Glyoxylate [cytoplasm] + H2O [cytoplasm] + 0.109419 prot-A0A8B4BWA7 [unknownCompartment3] -> CoA [cytoplasm] + L-Malate [cytoplasm] | several | - | SAMN02745208_01305 | -
Malate dehydrogenase (ubiquinone 8 as acceptor) | L-Malate [cytoplasm] + NAD [cytoplasm] + 0.00265167 prot-A0A8B4BPI5 [unknownCompartment3] -> H+ [cytoplasm] + NADH [cytoplasm] + Oxaloacetate [cytoplasm] | several | - | SAMN02745208_00142 | -
Malate dehydrogenase (ubiquinone 8 as acceptor) (reversible) | H+ [cytoplasm] + NADH [cytoplasm] + Oxaloacetate [cytoplasm] + 7.63226e-05 prot-A0A8B4BPI5 [unknownCompartment3] -> L-Malate [cytoplasm] + NAD [cytoplasm] | several | - | SAMN02745208_00142 | -
(S)-Malate hydro-lyase (reversible) | L-Malate [cytoplasm] + 0.0228163 prot-A0A8B4BQD0 [unknownCompartment3] -> Fumarate [cytoplasm] + H2O [cytoplasm] | several | - | SAMN02745208_00551 | -
Succinate:(acceptor) oxidoreductase (reversible) | Fumarate [cytoplasm] + Menaquinol-8 [cytoplasm] + 0.0719522 prot-A0A8B4BV48 [unknownCompartment3] -> Menaquinone-8 [cytoplasm] + Succinate [cytoplasm] | several | - | SAMN02745208_01767 | -
Succinate:(acceptor) oxidoreductase | Menaquinone-8 [cytoplasm] + Succinate [cytoplasm] + 0.0691848 prot-A0A8B4BV48 [unknownCompartment3] -> Fumarate [cytoplasm] + Menaquinol-8 [cytoplasm] | several | - | SAMN02745208_01767 | -
Succinate:(acceptor) oxidoreductase (reversible) | Fumarate [cytoplasm] + Menaquinol-8 [cytoplasm] + 0.0318622 prot-A0A8B4BUN0 [unknownCompartment3] -> Menaquinone-8 [cytoplasm] + Succinate [cytoplasm] | several | - | SAMN02745208_01766 | -
Succinate:(acceptor) oxidoreductase | Menaquinone-8 [cytoplasm] + Succinate [cytoplasm] + 0.0306368 prot-A0A8B4BUN0 [unknownCompartment3] -> Fumarate [cytoplasm] + Menaquinol-8 [cytoplasm] | several | - | SAMN02745208_01766 | -
Succinate:(acceptor) oxidoreductase (reversible) | Fumarate [cytoplasm] + Menaquinol-8 [cytoplasm] + 0.0254922 prot-A0A8B4BUP6 [unknownCompartment3] -> Menaquinone-8 [cytoplasm] + Succinate [cytoplasm] | several | - | SAMN02745208_01768 | -
Succinate:(acceptor) oxidoreductase | Menaquinone-8 [cytoplasm] + Succinate [cytoplasm] + 0.0245118 prot-A0A8B4BUP6 [unknownCompartment3] -> Fumarate [cytoplasm] + Menaquinol-8 [cytoplasm] | several | - | SAMN02745208_01768 | -
(S)-Malate hydro-lyase | Fumarate [cytoplasm] + H2O [cytoplasm] + 0.012301 prot-A0A8B4BQD0 [unknownCompartment3] -> L-Malate [cytoplasm] | several | - | SAMN02745208_00551 | -
(S)-Malate:NADP+ oxidoreductase(oxaloacetate-decarboxylating) | L-Malate [cytoplasm] + NAD [cytoplasm] + 0.0939808 prot-A0A8B4BSD1 [unknownCompartment3] -> CO2 [cytoplasm] + H+ [cytoplasm] + NADH [cytoplasm] + Pyruvate [cytoplasm] | several | - | SAMN02745208_00151 | -
(S)-Lactate:NAD+ oxidoreductase | H+ [cytoplasm] + NADH [cytoplasm] + Pyruvate [cytoplasm] + 0.00406342 prot-A0A8B4BV72 [unknownCompartment3] -> L-Lactate [cytoplasm] + NAD [cytoplasm] | several | - | SAMN02745208_01212 | -
(R)-lactate hydro-lyase (adding N-acetyl-D-glucosamine 6-phosphate; N-acetylmuramate 6-phosphate-forming) | L-Lactate [cytoplasm] + N-Acetyl-D-glucosamine-6-phosphate [cytoplasm] + 1.53577 prot-A0A8B4BY29 [unknownCompartment3] -> H2O [cytoplasm] + N-Acetylmuramate-6-phosphate [cytoplasm] | several | - | SAMN02745208_02934 | -
(R)-lactate hydro-lyase (adding N-acetyl-D-glucosamine 6-phosphate; N-acetylmuramate 6-phosphate-forming) (reversible) | H2O [cytoplasm] + N-Acetylmuramate-6-phosphate [cytoplasm] + 1.53577 prot-A0A8B4BY29 [unknownCompartment3] -> L-Lactate [cytoplasm] + N-Acetyl-D-glucosamine-6-phosphate [cytoplasm] | several | - | SAMN02745208_02934 | -
N-Acetyl-D-glucosamine 6-phosphate 2-epimerase | N-Acetyl-D-glucosamine-6-phosphate [cytoplasm] + 0.668914 prot-A0A8B4BRG2 [unknownCompartment3] -> N-Acetyl-D-mannosamine-6-phosphate [cytoplasm] | several | - | SAMN02745208_00933 | -
N-Acetyl-D-glucosamine 6-phosphate 2-epimerase (reversible) | N-Acetyl-D-mannosamine-6-phosphate [cytoplasm] + 0.668914 prot-A0A8B4BRG2 [unknownCompartment3] -> N-Acetyl-D-glucosamine-6-phosphate [cytoplasm] | several | - | SAMN02745208_00933 | -
(S)-Lactate:NAD+ oxidoreductase | H+ [cytoplasm] + NADH [cytoplasm] + Pyruvate [cytoplasm] + 0.00423736 prot-A0A8B4BXX3 [unknownCompartment3] -> L-Lactate [cytoplasm] + NAD [cytoplasm] | several | - | SAMN02745208_02788 | -
2-dehydro-3-deoxy-D-gluconate-6-phosphate | Glyceraldehyde3-phosphate [cytoplasm] + Pyruvate [cytoplasm] + 555.739 prot-A0A8B4BVD2 [unknownCompartment3] -> 2-Keto-3-deoxy-6-phosphogluconate [cytoplasm] | several | - | SAMN02745208_02108 | -
2-dehydro-3-deoxy-D-gluconate-6-phosphate (reversible) | 2-Keto-3-deoxy-6-phosphogluconate [cytoplasm] + 0.0840556 prot-A0A8B4BVD2 [unknownCompartment3] -> Glyceraldehyde3-phosphate [cytoplasm] + Pyruvate [cytoplasm] | several | - | SAMN02745208_02108 | -
Sedoheptulose-7-phosphate:D-glyceraldehyde-3-phosphate | Glyceraldehyde3-phosphate [cytoplasm] + Sedoheptulose7-phosphate [cytoplasm] + 0.284049 prot-A0A8B4BXD8 [unknownCompartment3] -> D-Erythrose4-phosphate [cytoplasm] + D-fructose-6-phosphate [cytoplasm] | several | - | SAMN02745208_02691 | -
Sedoheptulose-7-phosphate:D-glyceraldehyde-3-phosphate (reversible) | D-Erythrose4-phosphate [cytoplasm] + D-fructose-6-phosphate [cytoplasm] + 0.284049 prot-A0A8B4BXD8 [unknownCompartment3] -> Glyceraldehyde3-phosphate [cytoplasm] + Sedoheptulose7-phosphate [cytoplasm] | several | - | SAMN02745208_02691 | -
D-Fructose 6-phosphate:D-glyceraldehyde-3-phosphate glycolaldehyde | D-fructose-6-phosphate [cytoplasm] + Glyceraldehyde3-phosphate [cytoplasm] + 4.17038 prot-A0A8B4BSP5 [unknownCompartment3] -> D-Erythrose4-phosphate [cytoplasm] + D-Xylulose5-phosphate [cytoplasm] | several | - | SAMN02745208_00274 | -
Sedoheptulose 1,7-bisphosphate D-glyceraldehyde-3-phosphate-lyase (reversible) | D-Erythrose4-phosphate [cytoplasm] + Glycerone-phosphate [cytoplasm] + 0.142705 prot-A0A8B4BY51 [unknownCompartment3] -> D-Sedoheptulose-1-7-bisphosphate [cytoplasm] | several | - | SAMN02745208_02362 | -
Sedoheptulose 1,7-bisphosphate D-glyceraldehyde-3-phosphate-lyase | D-Sedoheptulose-1-7-bisphosphate [cytoplasm] + 0.142705 prot-A0A8B4BY51 [unknownCompartment3] -> D-Erythrose4-phosphate [cytoplasm] + Glycerone-phosphate [cytoplasm] | several | - | SAMN02745208_02362 | -
Sedoheptulose 1,7-bisphosphate D-glyceraldehyde-3-phosphate-lyase (reversible) | D-Erythrose4-phosphate [cytoplasm] + Glycerone-phosphate [cytoplasm] + 0.131486 prot-A0A8B4BYP2 [unknownCompartment3] -> D-Sedoheptulose-1-7-bisphosphate [cytoplasm] | several | - | SAMN02745208_02692 | -
Sedoheptulose 1,7-bisphosphate D-glyceraldehyde-3-phosphate-lyase | D-Sedoheptulose-1-7-bisphosphate [cytoplasm] + 0.131486 prot-A0A8B4BYP2 [unknownCompartment3] -> D-Erythrose4-phosphate [cytoplasm] + Glycerone-phosphate [cytoplasm] | several | - | SAMN02745208_02692 | -
D-Fructose 6-phosphate:D-glyceraldehyde-3-phosphate glycolaldehyde (reversible) | D-Erythrose4-phosphate [cytoplasm] + D-Xylulose5-phosphate [cytoplasm] + 0.166418 prot-A0A8B4BSP5 [unknownCompartment3] -> D-fructose-6-phosphate [cytoplasm] + Glyceraldehyde3-phosphate [cytoplasm] | several | - | SAMN02745208_00274 | -
rxn03644 (reversible) | D-fructose-6-phosphate [cytoplasm] + 88.9025 prot-A0A8B4BXE5 [unknownCompartment3] -> D-arabino-6-Phospho-hex-3-ulose [cytoplasm] | several | - | SAMN02745208_02931 | -
D-arabino-hex-3-ulose-6-phosphate formaldehyde-lyase | D-arabino-6-Phospho-hex-3-ulose [cytoplasm] + 0.0341632 prot-A0A8B4BXE5 [unknownCompartment3] -> Formaldehyde [cytoplasm] + Ribose-5-phosphate [cytoplasm] | several | - | SAMN02745208_02931 | -
D-arabino-hex-3-ulose-6-phosphate formaldehyde-lyase  (reversible) | Formaldehyde [cytoplasm] + Ribose-5-phosphate [cytoplasm] + 0.0341632 prot-A0A8B4BXE5 [unknownCompartment3] -> D-arabino-6-Phospho-hex-3-ulose [cytoplasm] | several | - | SAMN02745208_02931 | -
D-arabino-hex-3-ulose-6-phosphate formaldehyde-lyase | D-arabino-6-Phospho-hex-3-ulose [cytoplasm] + 0.0274651 prot-A0A8B4BYZ8 [unknownCompartment3] -> Formaldehyde [cytoplasm] + Ribose-5-phosphate [cytoplasm] | several | - | SAMN02745208_02700 | -
D-arabino-hex-3-ulose-6-phosphate formaldehyde-lyase  (reversible) | Formaldehyde [cytoplasm] + Ribose-5-phosphate [cytoplasm] + 0.0274651 prot-A0A8B4BYZ8 [unknownCompartment3] -> D-arabino-6-Phospho-hex-3-ulose [cytoplasm] | several | - | SAMN02745208_02700 | -
rxn03644 | D-arabino-6-Phospho-hex-3-ulose [cytoplasm] + 24.3585 prot-A0A8B4BXE5 [unknownCompartment3] -> D-fructose-6-phosphate [cytoplasm] | several | - | SAMN02745208_02931 | -
rxn03644 (reversible) | D-fructose-6-phosphate [cytoplasm] + 19.6887 prot-A0A8B4BYZ8 [unknownCompartment3] -> D-arabino-6-Phospho-hex-3-ulose [cytoplasm] | several | - | SAMN02745208_02700 | -
rxn03644 | D-arabino-6-Phospho-hex-3-ulose [cytoplasm] + 8.80077 prot-A0A8B4BYZ8 [unknownCompartment3] -> D-fructose-6-phosphate [cytoplasm] | several | - | SAMN02745208_02700 | -
D-Mannose-6-phosphate ketol-isomerase (reversible) | D-fructose-6-phosphate [cytoplasm] + 0.000153275 prot-A0A8B4BTG5 [unknownCompartment3] -> D-Mannose-6-phosphate [cytoplasm] | several | - | SAMN02745208_01500 | -
D-Mannose-6-phosphate ketol-isomerase | D-Mannose-6-phosphate [cytoplasm] + 0.000153275 prot-A0A8B4BTG5 [unknownCompartment3] -> D-fructose-6-phosphate [cytoplasm] | several | - | SAMN02745208_01500 | -
L-Glutamine:D-fructose-6-phosphate aminotransferase (hexose | D-fructose-6-phosphate [cytoplasm] + L-Glutamine [cytoplasm] + 0.514155 prot-A0A8B4BXG8 [unknownCompartment3] -> D-Glucosamine-phosphate [cytoplasm] + L-Glutamate [cytoplasm] | several | - | SAMN02745208_02953 | -
D-Glucosamine-6-phosphate ketol-isomerase(deaminating) | D-Glucosamine-phosphate [cytoplasm] + H2O [cytoplasm] + 0.00417083 prot-A0A8B4BTW3 [unknownCompartment3] -> D-fructose-6-phosphate [cytoplasm] + NH3 [cytoplasm] | several | - | SAMN02745208_01495 | -
L-Glutamine:D-fructose-6-phosphate aminotransferase (hexose | D-fructose-6-phosphate [cytoplasm] + L-Glutamine [cytoplasm] + 0.526025 prot-A0A8B4BVE4 [unknownCompartment3] -> D-Glucosamine-phosphate [cytoplasm] + L-Glutamate [cytoplasm] | several | - | SAMN02745208_01874 | -

Subsystem: 1. Carbohydrate metabolism